A KEGG organism pathway
Organism: Treponema pallidum subsp. pertenue CDC2 (Prokaryotes > Bacteria > Spirochaetota > Treponema)
Genes are placed on KEGG's reference pathway by orthology. The organism may not use every step.

Reactions:
  N-Acetyl-alpha-D-glucosaminyl-diphospho-ditrans,octacis-undecaprenol + UDP-N-acetyl-D-mannosamine => N-Acetyl-beta-D-mannosaminyl-(1->4)-N-acetyl-alpha-D-glucosaminyl-diphospho-ditrans,octacis-undecaprenol. UDP-N-acetyl-D-mannosamine + N-Acetyl-alpha-D-glucosaminyl-diphospho-ditrans,octacis-undecaprenol <=> N-Acetyl-beta-D-mannosaminyl-(1->4)-N-acetyl-alpha-D-glucosaminyl-diphospho-ditrans,octacis-undecaprenol + UDP (R06129, EC 2.4.1.187). Catalysed by N-acetylglucosaminyldiphosphoundecaprenol N-acetyl-beta-D-mannosaminyltransferase: wecG (TPECDC2_0275).

Name of this pathway: Teichoic acid biosynthesis - Treponema pallidum subsp. pertenue CDC2
KEGG pathway tpc00552
Class: Metabolism > Glycan biosynthesis and metabolism
